Transport in an organism or community that the file does not name (part 4 of 4)
Subsystem of model_updatedBiggDatabase (BioSystemsUM/bit-analysis), a genome-scale metabolic model of an organism or community that the file does not name. It holds 559 reactions and 92 genes.
The model file names no subsystems; reactions are grouped by the subsystem or pathway that their identifiers have in BiGG, VMH, KEGG or MetaCyc, so a group may be only a fragment of its pathway.

reaction | equation | compartment | EC | gene rule | PMID
GLYC3Ptm__cytop: glyc3p c⇌glyc3p m | glyc3p c Glycerol 3-phosphate [cytosol] <=> glyc3p m Glycerol 3-phosphate [mitochondria] | several | - | - | -
GLY3Pt__cytop: glyc3p x⇌glyc3p c | glyc3p x Glycerol 3-phosphate [peroxisome/glyoxysome] <=> glyc3p c Glycerol 3-phosphate [cytosol] | several | - | - | -
GLYC3P_DHAPtg__cytop: glyc3p c+dhap x⇌dhap c+glyc3p x | dhap x Dihydroxyacetone phosphate [peroxisome/glyoxysome] + glyc3p c Glycerol 3-phosphate [cytosol] <=> glyc3p x Glycerol 3-phosphate [peroxisome/glyoxysome] + dhap c Dihydroxyacetone phosphate [cytosol] | several | - | - | -
EX_dump_e__cytop: dump_e⇌ | dump e DUMP C9H11N2O8P [extracellular space] => dump_e_DUMP C9H11N2O8P_C9H11N2O8P [outside] | several | - | - | -
EX_urea_e__cytop: urea_e⇌ | urea e Urea CH4N2O [extracellular space] => urea_e_Urea CH4N2O_CH4N2O [outside] | several | - | - | - Closed in the default model.
EX_peng_e__cytop: peng_e⇌ | peng e Penicillin G C16H18N2O4S [extracellular space] => peng_e_Penicillin G C16H18N2O4S_C16H18N2O4S [outside] | several | - | - | -
TAURabcpp__cytop: atp c+h2o c+taur p→adp c+h c+pi c+taur c | taur p Taurine C2H7NO3S [periplasm] + atp c ATP C10H12N5O13P3 [cytosol] + h2o c H2O H2O [cytosol] => pi c Phosphate [cytosol] + adp c ADP C10H12N5O10P2 [cytosol] + h c H+ [cytosol] + taur c Taurine C2H7NO3S [cytosol] | several | 3.6.3.36 | - | -
CYSIabcpp__cytop: atp c+h2o c+cysi L p→adp c+h c+pi c+cysi L c | atp c ATP C10H12N5O13P3 [cytosol] + h2o c H2O H2O [cytosol] + cysi L p L Cystine C6H12N2O4S2 [periplasm] => pi c Phosphate [cytosol] + adp c ADP C10H12N5O10P2 [cytosol] + h c H+ [cytosol] + cysi L c L Cystine C6H12N2O4S2 [cytosol] | several | 3.6.3.21 | - | -
FE3abcpp__cytop: atp c+h2o c+fe3 p→adp c+fe3 c+h c+pi c | fe3 p Iron (Fe3+) [periplasm] + atp c ATP C10H12N5O13P3 [cytosol] + h2o c H2O H2O [cytosol] => pi c Phosphate [cytosol] + adp c ADP C10H12N5O10P2 [cytosol] + h c H+ [cytosol] + fe3 c Iron (Fe3+) [cytosol] | several | 3.6.3.30 | - | -
ALAabcpp__cytop: atp c+h2o c+ala L p→adp c+ala L c+h c+pi c | ala L p L-Alanine [periplasm] + atp c ATP C10H12N5O13P3 [cytosol] + h2o c H2O H2O [cytosol] => pi c Phosphate [cytosol] + adp c ADP C10H12N5O10P2 [cytosol] + h c H+ [cytosol] + ala L c L-Alanine [cytosol] | several | - | - | -
12DGRtm__cytop: 12dgr LM c⇌12dgr LM m | 12dgr LM c 1 2 Diacylglycerol L major C3840H6924O500 [cytosol] <=> 12dgr LM m 1 2 Diacylglycerol L major C3840H6924O500 [mitochondria] | several | - | - | -
EX_tcynt_e__cytop: tcynt_e⇌ | tcynt e Thiocyanate [extracellular space] => tcynt e Thiocyanate CNS [outside] | several | - | - | -
EX_ttdca_e__cytop: ttdca_e⇌ | ttdca e Tetradecanoate (n-C14:0) [extracellular space] => ttdca_e_Tetradecanoate (n-C14:0)_C14H27O2 [outside] | several | - | - | -
EX_octa_e__cytop: octa_e⇌ | octa e Octanoate (n-C8:0) [extracellular space] => octa_e_Octanoate (n-C8:0)_C8H15O2 [outside] | several | - | - | -
BUTSO3abcpp__cytop: atp c+h2o c+butso3 p→adp c+butso3 c+h c+pi c | butso3 p Butanesulfonate [periplasm] + atp c ATP C10H12N5O13P3 [cytosol] + h2o c H2O H2O [cytosol] => pi c Phosphate [cytosol] + adp c ADP C10H12N5O10P2 [cytosol] + h c H+ [cytosol] + butso3 c Butanesulfonate [cytosol] | several | - | - | -
PEPt__cytop: pep c⇌pep x | pep c Phosphoenolpyruvate [cytosol] <=> pep x Phosphoenolpyruvate [peroxisome/glyoxysome] | several | - | - | -
PYDXNtpp__cytop: pydxn p→pydxn c | pydxn p Pyridoxine [periplasm] => pydxn c Pyridoxine [cytosol] | several | - | - | -
r1117__cytop: dtmp c⇌dtmp m | dtmp c DTMP C10H13N2O8P [cytosol] <=> dtmp m DTMP C10H13N2O8P [mitochondria] | several | - | - | -
DIDPtn__cytop: didp c⇌didp n | didp c DIDP; 2'-deoxyinosine-5'-diphosphate(3-) [cytosol] <=> didp n DIDP; 2'-deoxyinosine-5'-diphosphate(3-) [nucleus] | several | - | - | -
EX_malttr_e__cytop: malttr_e⇌ | malttr e Maltotriose C18H32O16 [extracellular space] => malttr_e_Maltotriose C18H32O16_C18H32O16 [outside] | several | - | - | -
CBL1abcpp__cytop: atp c+h2o c+cbl1 p→adp c+cbl1 c+h c+pi c | cbl1 p Cob(I)alamin [periplasm] + atp c ATP C10H12N5O13P3 [cytosol] + h2o c H2O H2O [cytosol] => pi c Phosphate [cytosol] + adp c ADP C10H12N5O10P2 [cytosol] + h c H+ [cytosol] + cbl1 c Cob(I)alamin [cytosol] | several | 3.6.3.33 | - | -
SULFACabcpp__cytop: atp c+h2o c+sulfac p→adp c+h c+pi c+sulfac c | sulfac p Sulfoacetate [periplasm] + atp c ATP C10H12N5O13P3 [cytosol] + h2o c H2O H2O [cytosol] => pi c Phosphate [cytosol] + adp c ADP C10H12N5O10P2 [cytosol] + sulfac c Sulfoacetate [cytosol] + h c H+ [cytosol] | several | - | - | -
XANtpp__cytop: xan p⇌xan c | xan p Xanthine [periplasm] <=> xan c Xanthine [cytosol] | several | - | - | -
GLYCtg__cytop: glyc c⇌glyc x | glyc c Glycerol [cytosol] <=> glyc x Glycerol [peroxisome/glyoxysome] | several | - | - | -
ACOLIPAtex__cytop: acolipa p→acolipa e | acolipa p 4-Amino-4-deoxy-L-arabinose modified core oligosaccharide lipid A [periplasm] => acolipa e 4-Amino-4-deoxy-L-arabinose modified core oligosaccharide lipid A [extracellular space] | several | - | - | -
SERt2r__cytop: h e+ser L e→h c+ser L c | h e H+ [extracellular space] + ser L e L-Serine [extracellular space] => h c H+ [cytosol] + ser L c L-Serine [cytosol] | several | - | - | -
EX_cyan_e__cytop: cyan_e⇌ | cyan e Hydrogen cyanide [extracellular space] => cyan_e_Hydrogen cyanide_CHN [outside] | several | - | - | -
EX_o2_e__cytop: o2_e⇌ | o2 e O2 O2 [extracellular space] <=> o2_e_O2 O2_O2 [outside] | several | - | - | -
EX_but_e__cytop: but_e⇌ | but e Butyrate (n-C4:0) [extracellular space] => but_e_Butyrate (n-C4:0)_C4H7O2 [outside] | several | - | - | -
EX_amp_e__cytop: amp_e⇌ | amp e AMP C10H12N5O7P [extracellular space] => amp_e_AMP C10H12N5O7P_C10H12N5O7P [outside] | several | - | - | -
METSOX1abcpp__cytop: atp c+h2o c+metsox S L p→adp c+h c+metsox S L c+pi c | metsox S L p L-Methionine Sulfoxide [periplasm] + atp c ATP C10H12N5O13P3 [cytosol] + h2o c H2O H2O [cytosol] => pi c Phosphate [cytosol] + adp c ADP C10H12N5O10P2 [cytosol] + h c H+ [cytosol] + metsox S L c L-Methionine Sulfoxide [cytosol] | several | - | - | -
DGDPter__cytop: dgdp c⇌dgdp r | dgdp c DGDP C10H12N5O10P2 [cytosol] <=> dgdp r DGDP C10H12N5O10P2 [endoplasmic reticulum] | several | - | - | -
ECA4COLIPAabctex__cytop: atp c+h2o c+eca4colipa p→adp c+h c+pi c+eca4colipa e | atp c ATP C10H12N5O13P3 [cytosol] + h2o c H2O H2O [cytosol] + eca4colipa p (enterobacterial common antigen)x4 core oligosaccharide lipid A [periplasm] => pi c Phosphate [cytosol] + adp c ADP C10H12N5O10P2 [cytosol] + h c H+ [cytosol] + eca4colipa e (enterobacterial common antigen)x4 core oligosaccharide lipid A [extracellular space] | several | - | - | -
EX_eca4colipa_e__cytop: eca4colipa_e⇌ | eca4colipa e (enterobacterial common antigen)x4 core oligosaccharide lipid A [extracellular space] => eca4colipa_e_(enterobacterial common antigen)x4 core oligosaccharide lipid A_C272H447N14O160P4 [outside] | several | - | - | -
AIRStpp__cytop: airs p⇌airs c | airs p Aminoimidazole-riboside [periplasm] <=> airs c Aminoimidazole-riboside [cytosol] | several | - | - | -
EX_gthox_e__cytop: gthox_e⇌ | gthox e Oxidized glutathione [extracellular space] => gthox_e_Oxidized glutathione_C20H30N6O12S2 [outside] | several | - | - | - Closed in the default model.
VALabcpp__cytop: atp c+h2o c+val L p→adp c+h c+pi c+val L c | val L p L-Valine [periplasm] + atp c ATP C10H12N5O13P3 [cytosol] + h2o c H2O H2O [cytosol] => pi c Phosphate [cytosol] + adp c ADP C10H12N5O10P2 [cytosol] + h c H+ [cytosol] + val L c L-Valine [cytosol] | several | - | - | -
EX_dgmp_e__cytop: dgmp_e⇌ | dgmp e DGMP C10H12N5O7P [extracellular space] => dgmp_e_DGMP C10H12N5O7P_C10H12N5O7P [outside] | several | - | - | -
12PPDStpp__cytop: 12ppd S p⇌12ppd S c | 12ppd S p (S)-Propane-1,2-diol [periplasm] <=> 12ppd S c (S)-Propane-1,2-diol [cytosol] | several | - | - | -
EX_23camp_e__cytop: 23camp_e⇌ | 23camp e 2',3'-Cyclic AMP [extracellular space] => 23camp_e_2',3'-Cyclic AMP_C10H11N5O6P [outside] | several | - | - | -
PA181abcpp__cytop: atp c+h2o c+pa181 c→adp c+h c+pi c+pa181 p | pa181 c 1,2-dioctadec-11-enoyl-sn-glycerol 3-phosphate [cytosol] + atp c ATP C10H12N5O13P3 [cytosol] + h2o c H2O H2O [cytosol] => pi c Phosphate [cytosol] + adp c ADP C10H12N5O10P2 [cytosol] + h c H+ [cytosol] + pa181 p 1,2-dioctadec-11-enoyl-sn-glycerol 3-phosphate [periplasm] | several | - | NP_217454 | -
THYMDtm__cytop: thymd c⇌thymd m | thymd c Thymidine C10H14N2O5 [cytosol] <=> thymd m Thymidine C10H14N2O5 [mitochondria] | several | - | - | -
CHLt2__cytop: chol e+h e→chol c+h c | h e H+ [extracellular space] + chol e Choline C5H14NO [extracellular space] => h c H+ [cytosol] + chol c Choline C5H14NO [cytosol] | several | - | - | -
UDCPPtppi__cytop: udcpp p→udcpp c | udcpp p Undecaprenyl phosphate [periplasm] => udcpp c Undecaprenyl phosphate [cytosol] | several | - | - | -
12DGR181tipp__cytop: 12dgr181 p→12dgr181 c | 12dgr181 p 1,2-Diacyl-sn-glycerol (dioctadec-11-enoyl, n-C18:1) [periplasm] => 12dgr181 c 1,2-Diacyl-sn-glycerol (dioctadec-11-enoyl, n-C18:1) [cytosol] | several | - | - | -
EX_3hcinnm_e__cytop: 3hcinnm_e⇌ | 3hcinnm e 3-hydroxycinnamic acid [extracellular space] => 3hcinnm_e_3-hydroxycinnamic acid_C9H7O3 [outside] | several | - | - | -
EX_anhgm_e__cytop: anhgm_e⇌ | anhgm e N-Acetyl-D-glucosamine(anhydrous)N-Acetylmuramic acid [extracellular space] => anhgm_e_N-Acetyl-D-glucosamine(anhydrous)N-Acetylmuramic acid_C19H29N2O12 [outside] | several | - | - | -
EX_hg2_e__cytop: hg2_e⇌ | hg2 e Mercury charged 2 Hg [extracellular space] => hg2_e_Mercury charged 2 Hg_Hg [outside] | several | - | - | -
EX_minohp_e__cytop: minohp_e⇌ | minohp e Myo-Inositol hexakisphosphate [extracellular space] => minohp_e_Myo-Inositol hexakisphosphate_C6H6O24P6 [outside] | several | - | - | -
PA160abcpp__cytop: atp c+h2o c+pa160 c→adp c+h c+pi c+pa160 p | atp c ATP C10H12N5O13P3 [cytosol] + h2o c H2O H2O [cytosol] + pa160 c 1,2-dihexadecanoyl-sn-glycerol 3-phosphate [cytosol] => pi c Phosphate [cytosol] + adp c ADP C10H12N5O10P2 [cytosol] + h c H+ [cytosol] + pa160 p 1,2-dihexadecanoyl-sn-glycerol 3-phosphate [periplasm] | several | - | NP_217454 | -
GLNabcpp__cytop: atp c+h2o c+gln L p→adp c+gln L c+h c+pi c | gln L p L-Glutamine [periplasm] + atp c ATP C10H12N5O13P3 [cytosol] + h2o c H2O H2O [cytosol] => pi c Phosphate [cytosol] + adp c ADP C10H12N5O10P2 [cytosol] + h c H+ [cytosol] + gln L c L-Glutamine [cytosol] | several | 3.6.3.21 | - | -
H2Otp__cytop: h2o c⇌h2o x | h2o c H2O H2O [cytosol] <=> h2o x H2O H2O [peroxisome/glyoxysome] | several | - | - | -
H2St1__cytop: h2s c⇌h2s e | h2s c Hydrogen sulfide [cytosol] <=> h2s e Hydrogen sulfide [extracellular space] | several | - | - | -
EX_h2s_e__cytop: h2s_e⇌ | h2s e Hydrogen sulfide [extracellular space] => h2s_e_Hydrogen sulfide_H2S [outside] | several | - | - | -
EX_hacolipa_e__cytop: hacolipa_e⇌ | hacolipa e Hepta-acylated core oligosaccharide lipid A (E. coli) [extracellular space] => hacolipa_e_Hepta-acylated core oligosaccharide lipid A (E. coli)_C192H333N2O101P4 [outside] | several | - | - | -
O16A4COLIPAabctex__cytop: atp c+h2o c+o16a4colipa p→adp c+h c+pi c+o16a4colipa e | atp c ATP C10H12N5O13P3 [cytosol] + h2o c H2O H2O [cytosol] + o16a4colipa p (O16 antigen)x4 core oligosaccharide lipid A [periplasm] => pi c Phosphate [cytosol] + adp c ADP C10H12N5O10P2 [cytosol] + h c H+ [cytosol] + o16a4colipa e (O16 antigen)x4 core oligosaccharide lipid A [extracellular space] | several | - | - | -
EX_o16a4colipa_e__cytop: o16a4colipa_e⇌ | o16a4colipa e (O16 antigen)x4 core oligosaccharide lipid A [extracellular space] => o16a4colipa_e_(O16 antigen)x4 core oligosaccharide lipid A_C312H523N6O200P4 [outside] | several | - | - | -
K2L4Aabcpp__cytop: atp c+h2o c+kdo2lipid4 c→adp c+h c+pi c+kdo2lipid4 p | kdo2lipid4 c KDO(2)-lipid IV(A) [cytosol] + atp c ATP C10H12N5O13P3 [cytosol] + h2o c H2O H2O [cytosol] => pi c Phosphate [cytosol] + adp c ADP C10H12N5O10P2 [cytosol] + h c H+ [cytosol] + kdo2lipid4 p KDO(2)-lipid IV(A) [periplasm] | several | - | NP_217454 | -
K2L4Aabctex__cytop: atp c+h2o c+kdo2lipid4 p→adp c+h c+pi c+kdo2lipid4 e | atp c ATP C10H12N5O13P3 [cytosol] + h2o c H2O H2O [cytosol] + kdo2lipid4 p KDO(2)-lipid IV(A) [periplasm] => pi c Phosphate [cytosol] + adp c ADP C10H12N5O10P2 [cytosol] + h c H+ [cytosol] + kdo2lipid4 e KDO(2)-lipid IV(A) [extracellular space] | several | - | - | -
EX_kdo2lipid4_e__cytop: kdo2lipid4_e⇌ | kdo2lipid4 e KDO(2)-lipid IV(A) [extracellular space] => kdo2lipid4_e_KDO(2)-lipid IV(A)_C84H148N2O37P2 [outside] | several | - | - | -
K2L4Atex__cytop: kdo2lipid4 p→kdo2lipid4 e | kdo2lipid4 p KDO(2)-lipid IV(A) [periplasm] => kdo2lipid4 e KDO(2)-lipid IV(A) [extracellular space] | several | - | - | -
EX_f6p_e__cytop: f6p_e⇌ | f6p e D-Fructose 6-phosphate [extracellular space] => f6p_e_D-Fructose 6-phosphate_C6H11O9P [outside] | several | - | - | -
EX_isetac_e__cytop: isetac_e⇌ | isetac e Isethionic acid [extracellular space] => isetac_e_Isethionic acid_C2H5O4S [outside] | several | - | - | -
LIPACabcpp__cytop: atp c+h2o c+lipa cold c→adp c+h c+pi c+lipa cold p | lipa cold c Cold adapted KDO(2)-lipid (A) [cytosol] + atp c ATP C10H12N5O13P3 [cytosol] + h2o c H2O H2O [cytosol] => pi c Phosphate [cytosol] + adp c ADP C10H12N5O10P2 [cytosol] + h c H+ [cytosol] + lipa cold p Cold adapted KDO(2)-lipid (A) [periplasm] | several | - | NP_217454 | -
CLIPAtex__cytop: lipa cold p→lipa cold e | lipa cold p Cold adapted KDO(2)-lipid (A) [periplasm] => lipa cold e Cold adapted KDO(2)-lipid (A) [extracellular space] | several | - | - | -
EX_lipa_cold_e__cytop: lipa cold e⇌ | lipa cold e Cold adapted KDO(2)-lipid (A) [extracellular space] => lipa_cold_e_Cold adapted KDO(2)-lipid (A)_C114H202N2O39P2 [outside] | several | - | - | -
CLIPAabctex__cytop: atp c+h2o c+lipa cold p→adp c+h c+pi c+lipa cold e | lipa cold p Cold adapted KDO(2)-lipid (A) [periplasm] + atp c ATP C10H12N5O13P3 [cytosol] + h2o c H2O H2O [cytosol] => pi c Phosphate [cytosol] + adp c ADP C10H12N5O10P2 [cytosol] + h c H+ [cytosol] + lipa cold e Cold adapted KDO(2)-lipid (A) [extracellular space] | several | - | - | -
EX_glcur1p_e__cytop: glcur1p_e⇌ | glcur1p e D-Glucuronate 1-phosphate [extracellular space] => glcur1p_e_D-Glucuronate 1-phosphate_C6H8O10P [outside] | several | - | - | -
CO2t__cytop: co2 e⇌co2 c | co2 e CO2 CO2 [extracellular space] <=> co2 c CO2 CO2 [cytosol] | several | - | - | -
PA141abcpp__cytop: atp c+h2o c+pa141 c→adp c+h c+pi c+pa141 p | pa141 c 1,2-ditetradec-7-enoyl-sn-glycerol 3-phosphate [cytosol] + atp c ATP C10H12N5O13P3 [cytosol] + h2o c H2O H2O [cytosol] => pi c Phosphate [cytosol] + adp c ADP C10H12N5O10P2 [cytosol] + h c H+ [cytosol] + pa141 p 1,2-ditetradec-7-enoyl-sn-glycerol 3-phosphate [periplasm] | several | - | NP_217454 | -
EX_damp_e__cytop: damp_e⇌ | damp e DAMP C10H12N5O6P [extracellular space] => damp_e_DAMP C10H12N5O6P_C10H12N5O6P [outside] | several | - | - | -
ORNtg__cytop: orn L x⇌orn L c | orn__L_x_L Ornithine C5H13N2O2 [peroxisome/glyoxysome] <=> orn__L_c_L Ornithine C5H13N2O2 [cytosol] | several | - | - | -
THMabcpp__cytop: atp c+h2o c+thm p→adp c+h c+pi c+thm c | thm p Thiamin [periplasm] + atp c ATP C10H12N5O13P3 [cytosol] + h2o c H2O H2O [cytosol] => pi c Phosphate [cytosol] + adp c ADP C10H12N5O10P2 [cytosol] + h c H+ [cytosol] + thm c Thiamin [cytosol] | several | - | - | -
EX_gmp_e__cytop: gmp_e⇌ | gmp e GMP C10H12N5O8P [extracellular space] => gmp_e_GMP C10H12N5O8P_C10H12N5O8P [outside] | several | - | - | -
CO2tp__cytop: co2 c⇌co2 x | co2 c CO2 CO2 [cytosol] <=> co2 x CO2 CO2 [peroxisome/glyoxysome] | several | - | - | -
EX_drib_e__cytop: drib_e⇌ | drib e Deoxyribose C5H10O4 [extracellular space] => drib_e_Deoxyribose C5H10O4_C5H10O4 [outside] | several | - | - | -
EX_arab__D_e__cytop: arab D e⇌ | arab D e D Arabinose C5H10O5 [extracellular space] => arab__D_e_D Arabinose C5H10O5_C5H10O5 [outside] | several | - | - | -
DACTt3__cytop: h e+diact c→h c+diact e | diact_c_Diacetyl C4H6O2 [cytosol] + h e H+ [extracellular space] => diact_e_Diacetyl C4H6O2 [extracellular space] + h c H+ [cytosol] | several | - | - | -
EX_o6a4colipa_e__cytop: o6a4colipa_e⇌ | o6a4colipa e O6 antigen x4 core oligosaccharide lipid A O225H390N2O120P2 [extracellular space] => o6a4colipa_e_ O6 antigen x4 core oligosaccharide lipid A O225H390N2O120P2_O225H390N2O120P2 [outside] | several | - | - | -
EX_chol_e__cytop: chol_e⇌ | chol e Choline C5H14NO [extracellular space] => chol_e_Choline C5H14NO_C5H14NO [outside] | several | - | - | - Closed in the default model.
ASNt2r__cytop: asn L e+h e→asn L c+h c | asn L e L-Asparagine [extracellular space] + h e H+ [extracellular space] => h c H+ [cytosol] + asn L c L-Asparagine [cytosol] | several | - | - | -
MALTTRabcpp__cytop: atp c+h2o c+malttr p→adp c+h c+malttr c+pi c | malttr p Maltotriose C18H32O16 [periplasm] + atp c ATP C10H12N5O13P3 [cytosol] + h2o c H2O H2O [cytosol] => pi c Phosphate [cytosol] + adp c ADP C10H12N5O10P2 [cytosol] + h c H+ [cytosol] + malttr c Maltotriose C18H32O16 [cytosol] | several | - | - | -
EX_g6p_e__cytop: g6p_e⇌ | g6p e D-Glucose 6-phosphate [extracellular space] => g6p_e_D-Glucose 6-phosphate_C6H11O9P [outside] | several | - | - | -
GLUabcpp__cytop: atp c+h2o c+glu L p→adp c+glu L c+h c+pi c | glu L p L-Glutamate [periplasm] + atp c ATP C10H12N5O13P3 [cytosol] + h2o c H2O H2O [cytosol] => pi c Phosphate [cytosol] + adp c ADP C10H12N5O10P2 [cytosol] + h c H+ [cytosol] + glu L c L-Glutamate [cytosol] | several | 3.6.3.21 | - | -
ULA4Ntppi__cytop: uLa4n c→uLa4n p | uLa4n c Undecaprenyl phosphate-4-amino-4-deoxy-L-arabinose [cytosol] => uLa4n p Undecaprenyl phosphate-4-amino-4-deoxy-L-arabinose [periplasm] | several | - | - | -
EX_co2_e__cytop: co2_e⇌ | co2 e CO2 CO2 [extracellular space] <=> co2_e_CO2 CO2_CO2 [outside] | several | - | - | -
EX_cmp_e__cytop: cmp_e⇌ | cmp e CMP C9H12N3O8P [extracellular space] => cmp_e_CMP C9H12N3O8P_C9H12N3O8P [outside] | several | - | - | -
DAPabcpp__cytop: atp c+h2o c+26dap M p→26dap M c+adp c+h c+pi c | 26dap M p Meso-2,6-Diaminoheptanedioate [periplasm] + atp c ATP C10H12N5O13P3 [cytosol] + h2o c H2O H2O [cytosol] => pi c Phosphate [cytosol] + adp c ADP C10H12N5O10P2 [cytosol] + h c H+ [cytosol] + 26dap M c Meso-2,6-Diaminoheptanedioate [cytosol] | several | - | - | -
EX_thrp_e__cytop: thrp_e⇌ | thrp e L-Threonine O-3-phosphate [extracellular space] => thrp_e_L-Threonine O-3-phosphate_C4H8NO6P [outside] | several | - | - | -
EX_rnam_e__cytop: rnam_e⇌ | rnam e N Ribosylnicotinamide C11H15N2O5 [extracellular space] => rnam_e_N Ribosylnicotinamide C11H15N2O5_C11H15N2O5 [outside] | several | - | - | -
PYDXtpp__cytop: pydx p→pydx c | pydx p Pyridoxal [periplasm] => pydx c Pyridoxal [cytosol] | several | - | - | -
EX_23cump_e__cytop: 23cump_e⇌ | 23cump e 2',3'-Cyclic UMP [extracellular space] => 23cump_e_2',3'-Cyclic UMP_C9H10N2O8P [outside] | several | - | - | -
PE160abcpp__cytop: atp c+h2o c+pe160 c→adp c+h c+pi c+pe160 p | pe160 c Phosphatidylethanolamine (dihexadecanoyl, n-C16:0) [cytosol] + atp c ATP C10H12N5O13P3 [cytosol] + h2o c H2O H2O [cytosol] => pi c Phosphate [cytosol] + adp c ADP C10H12N5O10P2 [cytosol] + h c H+ [cytosol] + pe160 p Phosphatidylethanolamine (dihexadecanoyl, n-C16:0) [periplasm] | several | - | NP_217454 | -
COBALT2abcpp__cytop: atp c+cobalt2 c+h2o c→adp c+h c+pi c+cobalt2 p | cobalt2 c Co2+ [cytosol] + atp c ATP C10H12N5O13P3 [cytosol] + h2o c H2O H2O [cytosol] => pi c Phosphate [cytosol] + adp c ADP C10H12N5O10P2 [cytosol] + h c H+ [cytosol] + cobalt2 p Co2+ [periplasm] | several | - | NP_217460 or NP_218162 or YP_177889 or NP_215397 or NP_215699 or NP_215778 | -
DARBabcpp__cytop: atp c+h2o c+arab D p→adp c+h c+pi c+arab D c | arab D p D Arabinose C5H10O5 [periplasm] + atp c ATP C10H12N5O13P3 [cytosol] + h2o c H2O H2O [cytosol] => pi c Phosphate [cytosol] + adp c ADP C10H12N5O10P2 [cytosol] + h c H+ [cytosol] + arab D c D Arabinose C5H10O5 [cytosol] | several | - | - | -
COAtim__cytop: coa c⇌coa m | coa c Coenzyme A [cytosol] <=> coa m Coenzyme A [mitochondria] | several | - | - | -
EX_gam6p_e__cytop: gam6p_e⇌ | gam6p e D-Glucosamine 6-phosphate [extracellular space] => gam6p_e_D-Glucosamine 6-phosphate_C6H13NO8P [outside] | several | - | - | -
EX_udcpo4_e__cytop: udcpo4_e⇌ | udcpo4 e Undecaprenyl diphosphate galactose-rhamnose-mannose-abequose [extracellular space] => udcpo4_e_Undecaprenyl diphosphate galactose-rhamnose-mannose-abequose_C79H132O24P2 [outside] | several | - | - | -
EX_man6p_e__cytop: man6p_e⇌ | man6p e D-Mannose 6-phosphate [extracellular space] => man6p_e_D-Mannose 6-phosphate_C6H11O9P [outside] | several | - | - | -
ARGt2r__cytop: arg L e+h e→arg L c+h c | arg L e L-Arginine [extracellular space] + h e H+ [extracellular space] => h c H+ [cytosol] + arg L c L-Arginine [cytosol] | several | - | - | -
EX_cgly_e__cytop: cgly_e⇌ | cgly e Cys Gly C5H10N2O3S [extracellular space] => cgly_e_Cys Gly C5H10N2O3S_C5H10N2O3S [outside] | several | - | - | -
PPALtpp__cytop: ppal c⇌ppal p | ppal c Propanal [cytosol] <=> ppal p Propanal [periplasm] | several | - | - | -
ITPtn__cytop: itp c⇌itp n | itp c ITP C10H11N4O14P3 [cytosol] <=> itp n ITP C10H11N4O14P3 [nucleus] | several | - | - | -
EX_xmp_e__cytop: xmp_e⇌ | xmp e Xanthosine 5'-phosphate [extracellular space] => xmp_e_Xanthosine 5'-phosphate_C10H11N4O9P [outside] | several | - | - | -
DHAtpp__cytop: dha p⇌dha c | dha p Dihydroxyacetone [periplasm] <=> dha c Dihydroxyacetone [cytosol] | several | - | - | -
PG120abcpp__cytop: atp c+h2o c+pg120 c→adp c+h c+pi c+pg120 p | pg120 c Phosphatidylglycerol (didodecanoyl, n-C12:0) [cytosol] + atp c ATP C10H12N5O13P3 [cytosol] + h2o c H2O H2O [cytosol] => pi c Phosphate [cytosol] + adp c ADP C10H12N5O10P2 [cytosol] + h c H+ [cytosol] + pg120 p Phosphatidylglycerol (didodecanoyl, n-C12:0) [periplasm] | several | - | NP_217454 | -
PGP181abcpp__cytop: atp c+h2o c+pgp181 c→adp c+h c+pi c+pgp181 p | pgp181 c Phosphatidylglycerophosphate (dioctadec-11-enoyl, n-C18:1) [cytosol] + atp c ATP C10H12N5O13P3 [cytosol] + h2o c H2O H2O [cytosol] => pi c Phosphate [cytosol] + adp c ADP C10H12N5O10P2 [cytosol] + h c H+ [cytosol] + pgp181 p Phosphatidylglycerophosphate (dioctadec-11-enoyl, n-C18:1) [periplasm] | several | - | NP_217454 | -
3PEPTabcpp__cytop: atp c+h2o c+LalaDgluMdap p→LalaDgluMdap c+adp c+h c+pi c | LalaDgluMdap p L-alanine-D-glutamate-meso-2,6-diaminoheptanedioate [periplasm] + atp c ATP C10H12N5O13P3 [cytosol] + h2o c H2O H2O [cytosol] => pi c Phosphate [cytosol] + adp c ADP C10H12N5O10P2 [cytosol] + h c H+ [cytosol] + LalaDgluMdap c L-alanine-D-glutamate-meso-2,6-diaminoheptanedioate [cytosol] | several | - | - | -
PE120abcpp__cytop: atp c+h2o c+pe120 c→adp c+h c+pi c+pe120 p | pe120 c Phosphatidylethanolamine (didodecanoyl, n-C12:0) [cytosol] + atp c ATP C10H12N5O13P3 [cytosol] + h2o c H2O H2O [cytosol] => pi c Phosphate [cytosol] + pe120 p Phosphatidylethanolamine (didodecanoyl, n-C12:0) [periplasm] + adp c ADP C10H12N5O10P2 [cytosol] + h c H+ [cytosol] | several | - | NP_217454 | -
EX_so2_e__cytop: so2_e⇌ | so2 e Sulfur dioxide [extracellular space] => so2_e_Sulfur dioxide_O2S [outside] | several | - | - | -
EX_cynt_e__cytop: cynt_e⇌ | cynt e Cyanate [extracellular space] => cynt e Cyanate CNO [outside] | several | - | - | -
3PGtx__cytop: 3pg x→3pg c | 3pg x 3-Phospho-D-glycerate [peroxisome/glyoxysome] => 3pg c 3-Phospho-D-glycerate [cytosol] | several | - | - | -
PHEMEabcpp__cytop: atp c+h2o c+pheme c→adp c+h c+pi c+pheme p | pheme c Protoheme C34H30FeN4O4 [cytosol] + atp c ATP C10H12N5O13P3 [cytosol] + h2o c H2O H2O [cytosol] => pi c Phosphate [cytosol] + adp c ADP C10H12N5O10P2 [cytosol] + h c H+ [cytosol] + pheme p Protoheme C34H30FeN4O4 [periplasm] | several | 3.6.3.41 | - | -
PHEMEtiex__cytop: pheme p→pheme e | pheme p Protoheme C34H30FeN4O4 [periplasm] => pheme e Protoheme C34H30FeN4O4 [extracellular space] | several | - | - | -
EX_pheme_e__cytop: pheme_e⇌ | pheme e Protoheme C34H30FeN4O4 [extracellular space] => pheme_e_Protoheme C34H30FeN4O4_C34H30FeN4O4 [outside] | several | - | - | -
EX_chitob_e__cytop: chitob_e⇌ | chitob e Chitobiose C16H28N2O11 [extracellular space] => chitob_e_Chitobiose C16H28N2O11_C16H28N2O11 [outside] | several | - | - | - Closed in the default model.
DCTPtn__cytop: dctp c⇌dctp n | dctp c DCTP C9H12N3O13P3 [cytosol] <=> dctp n DCTP C9H12N3O13P3 [nucleus] | several | - | - | -
PYDAMtpp__cytop: pydam p→pydam c | pydam p Pyridoxamine [periplasm] => pydam c Pyridoxamine [cytosol] | several | - | - | -
PTD1INOter__cytop: ptd1ino LM c⇌ptd1ino LM r | ptd1ino LM c Phosphatidyl 1D myo inositol L major C4440H7924O1300P100 [cytosol] <=> ptd1ino LM r Phosphatidyl 1D myo inositol L major C4440H7924O1300P100 [endoplasmic reticulum] | several | - | - | -
XYLabcpp__cytop: atp c+h2o c+xyl D p→adp c+h c+pi c+xyl D c | xyl D p D-Xylose [periplasm] + atp c ATP C10H12N5O13P3 [cytosol] + h2o c H2O H2O [cytosol] => pi c Phosphate [cytosol] + adp c ADP C10H12N5O10P2 [cytosol] + h c H+ [cytosol] + xyl D c D-Xylose [cytosol] | several | - | - | -
Kabcpp__cytop: atp c+h2o c+k p→adp c+h c+k c+pi c | k p Potassium [periplasm] + atp c ATP C10H12N5O13P3 [cytosol] + h2o c H2O H2O [cytosol] => pi c Phosphate [cytosol] + adp c ADP C10H12N5O10P2 [cytosol] + h c H+ [cytosol] + k c Potassium [cytosol] | several | 3.6.3.10, 3.6.3.12 | YP_177793 and NP_214780 and NP_216521 | -
Kt3pp__cytop: k c+h p→h c+k p | h p H+ [periplasm] + k c Potassium [cytosol] => h c H+ [cytosol] + k p Potassium [periplasm] | several | - | YP_177924 | -
INOSTtpp__cytop: h p+inost p→h c+inost c | inost p Myo-Inositol [periplasm] + h p H+ [periplasm] => h c H+ [cytosol] + inost c Myo-Inositol [cytosol] | several | - | - | -
ASPt2pp__cytop: asp L p+h p→asp L c+h c | asp L p L-Aspartate [periplasm] + h p H+ [periplasm] => h c H+ [cytosol] + asp L c L-Aspartate [cytosol] | several | - | NP_215015 | -
OAAt2_2pp__cytop: 2.0h p+oaa p→2.0h c+oaa c | oaa p Oxaloacetate [periplasm] + 2 h p H+ [periplasm] => 2 h c H+ [cytosol] + oaa c Oxaloacetate [cytosol] | several | - | NP_215015 | -
FE3HOXUtex__cytop: fe3hox un c+h p→h c+fe3hox un p | h p H+ [periplasm] + fe3hox un c Fe(III)hydoxamate, unloaded [cytosol] => h c H+ [cytosol] + fe3hox un p Fe(III)hydoxamate, unloaded [periplasm] | several | - | - | -
FACOAL141t2pp__cytop: atp c+coa c+h p+ttdcea p→amp c+h c+ppi c+tdecoa c | ttdcea p Tetradecenoate (n-C14:1) [periplasm] + h p H+ [periplasm] + atp c ATP C10H12N5O13P3 [cytosol] + coa c Coenzyme A [cytosol] => amp c AMP C10H12N5O7P [cytosol] + tdecoa c Tetradecenoyl-CoA (n-C14:1CoA) [cytosol] + h c H+ [cytosol] + ppi c Diphosphate [cytosol] | several | - | NP_215958 or NP_215678 or NP_215000 or NP_216776 or NP_216373 or NP_217565 or NP_216059 or NP_217791 or NP_218352 or NP_214546 or NP_216664 or NP_216312 or NP_216790 or NP_216580 or NP_215259 or NP_214637 or NP_217909 or YP_177677 or NP_215389 or NP_216662 or NP_218150 | -
BALAt2pp__cytop: ala B p+h p→ala B c+h c | ala B p Beta-Alanine [periplasm] + h p H+ [periplasm] => ala B c Beta-Alanine [cytosol] + h c H+ [cytosol] | several | - | NP_214721 or NP_214761 or NP_216252 or NP_218219 | -
COBALT2t3pp__cytop: cobalt2 c+h p→h c+cobalt2 p | cobalt2 c Co2+ [cytosol] + h p H+ [periplasm] => h c H+ [cytosol] + cobalt2 p Co2+ [periplasm] | several | - | YP_178006 | -
THD2pp__cytop: nadh c+nadp c+2.0h p→2.0h c+nad c+nadph c | nadh c Nicotinamide adenine dinucleotide - reduced [cytosol] + nadp c Nicotinamide adenine dinucleotide phosphate [cytosol] + 2 h p H+ [periplasm] => 2 h c H+ [cytosol] + nadph c Nicotinamide adenine dinucleotide phosphate - reduced [cytosol] + nad c Nicotinamide adenine dinucleotide [cytosol] | several | 1.6.1.1 | - | -
FACOAL80t2pp__cytop: atp c+coa c+h p+octa p→amp c+h c+occoa c+ppi c | h p H+ [periplasm] + atp c ATP C10H12N5O13P3 [cytosol] + coa c Coenzyme A [cytosol] + octa p Octanoate (n-C8:0) [periplasm] => amp c AMP C10H12N5O7P [cytosol] + h c H+ [cytosol] + occoa c Octanoyl-CoA (n-C8:0CoA) [cytosol] + ppi c Diphosphate [cytosol] | several | - | NP_215958 or NP_215678 or NP_215000 or NP_216776 or NP_216373 or NP_217565 or NP_216059 or NP_217791 or NP_218352 or NP_214546 or NP_216664 or NP_216312 or NP_216790 or NP_216580 or NP_215259 or NP_214637 or NP_217909 or YP_177677 or NP_215389 or NP_216662 or NP_218150 | -
THYMt3pp__cytop: thym c+h p→h c+thym p | thym c Thymine C5H6N2O2 [cytosol] + h p H+ [periplasm] => h c H+ [cytosol] + thym p Thymine C5H6N2O2 [periplasm] | several | - | - | -
GALCTNt2pp__cytop: galctn D p+h p→galctn D c+h c | h p H+ [periplasm] + galctn D p D-Galactonate [periplasm] => h c H+ [cytosol] + galctn D c D-Galactonate [cytosol] | several | - | - | -
LIPOt2pp__cytop: h p+lipoate p→h c+lipoate c | lipoate p Lipoate [periplasm] + h p H+ [periplasm] => h c H+ [cytosol] + lipoate c Lipoate [cytosol] | several | - | - | -
FACOAL100t2pp__cytop: atp c+coa c+dca p+h p→amp c+dcacoa c+h c+ppi c | dca p Decanoate (n-C10:0) [periplasm] + h p H+ [periplasm] + atp c ATP C10H12N5O13P3 [cytosol] + coa c Coenzyme A [cytosol] => amp c AMP C10H12N5O7P [cytosol] + h c H+ [cytosol] + ppi c Diphosphate [cytosol] + dcacoa c Decanoyl-CoA (n-C10:0CoA) [cytosol] | several | - | NP_215958 or NP_215678 or NP_215000 or NP_216776 or NP_216373 or NP_217565 or NP_216059 or NP_217791 or NP_218352 or NP_214546 or NP_216664 or NP_216312 or NP_216790 or NP_216580 or NP_215259 or NP_214637 or NP_217909 or YP_177677 or NP_215389 or NP_216662 or NP_218150 | -
BTNt2ipp__cytop: btn p+h p→btn c+h c | btn p Biotin [periplasm] + h p H+ [periplasm] => h c H+ [cytosol] + btn c Biotin [cytosol] | several | - | - | -
SO4t2pp__cytop: h p+so4 p→h c+so4 c | h p H+ [periplasm] + so4 p Sulfate [periplasm] => h c H+ [cytosol] + so4 c Sulfate [cytosol] | several | - | NP_215374 | -
CSNt2pp__cytop: csn p+h p→csn c+h c | csn p Cytosine [periplasm] + h p H+ [periplasm] => h c H+ [cytosol] + csn c Cytosine [cytosol] | several | - | - | -
TMAOR2pp__cytop: 2dmmql8 c+h p+tmao p→2dmmq8 c+h2o p+tma p | tmao p Trimethylamine N-oxide [periplasm] + 2dmmql8 c 2-Demethylmenaquinol 8 [cytosol] + h p H+ [periplasm] => 2dmmq8 c 2-Demethylmenaquinone 8 [cytosol] + tma p Trimethylamine [periplasm] + h2o p H2O H2O [periplasm] | several | - | - | -